Vitamin B6 metabolism in Acinetobacter sp. CIP 64.2
Subsystem of 1217694.0 (lanl/friendlyNets), a genome-scale metabolic model of Acinetobacter sp. CIP 64.2. It holds 7 reactions and 6 genes.
The model file names no subsystems; reactions are grouped by the subsystem or pathway that their identifiers have in BiGG, VMH, KEGG or MetaCyc, so a group may be only a fragment of its pathway.

1. pyridoxine 5'-phosphate synthase, EC 2.6.99.2
   1-deoxy-D-xylulose5-phosphate + 3-Amino-2-oxopropyl phosphate -> Pyridoxine phosphate + 2 H2O + Phosphate + H+  (cytosol)
   Genes: ENX13270.1

2. Pyridoxine 5-phosphate:oxygen oxidoreductase (deaminating), EC 1.4.3.5
   O2 + Pyridoxine phosphate -> Pyridoxal phosphate + H2O2  (cytosol)
   Genes: ENX18093.1

3. Pyridoxamine-5'-phosphate:oxygen oxidoreductase (deaminating), EC 1.4.3.5
   Pyridoxamine phosphate + H2O + O2 -> Pyridoxal phosphate + NH3 + H2O2  (cytosol)
   Genes: ENX18093.1

4. NAD-dependent threonine 4-phosphate dehydrogenase, EC 1.1.1.262
   4-(Phosphonooxy)-threonine + NAD <-> 2-Amino-3-oxo-4-phosphonooxybutyrate + NADH + H+  (cytosol)
   Genes: ENX12149.1

5. 4-phospho-D-erythronate:NAD+ 2-oxidoreductase, EC 1.1.1.290
   4-Phosphoerythronate + NAD <-> 2-Oxo-3-hydroxy-4-phosphobutanoate + NADH + H+  (cytosol)
   Genes: ENX12297.1

6. O-Phospho-4-hydroxy-L-threonine:2-oxoglutarate aminotransferase, EC 2.6.1.52
   2-Oxoglutarate + 4-(Phosphonooxy)-threonine <-> L-Glutamate + 2-Oxo-3-hydroxy-4-phosphobutanoate  (cytosol)
   Genes: ENX13407.1

7. O-Phospho-4-hydroxy-L-threonine phospho-lyase (adding water), EC 4.2.3.1
   H2O + 4-(Phosphonooxy)-threonine -> 4-Hydroxy-L-threonine + Phosphate  (cytosol)
   Genes: ENX16876.1

Genes: ENX13270.1, ENX18093.1, ENX12149.1, ENX12297.1, ENX16876.1, ENX13407.1